ModelinRefCondition_uaagmda_c (bgoli/cbmpy-dev): Membrane Lipid Metabolism
Organism: an organism or community that the file does not name
3 reactions.
The model file names no subsystems; reactions are grouped by the subsystem or pathway that their identifiers have in BiGG, VMH, KEGG or MetaCyc, so a group may be only a fragment of its pathway.

1. beta-ketoacyl-ACP synthase (KAS14), EC 2.3.1.-, 2.3.1.179, 2.3.1.180
   H+ + Malonyl-[acyl-carrier protein] + Acetyl-ACP → CO2 + Acetoacetyl-ACP + acyl carrier protein  (cytosol)

2. Malonyl-CoA-ACP transacylase (MCOATA), EC 2.3.1.-, 2.3.1.0, 2.3.1.39
   acyl carrier protein + Malonyl-CoA ⇌ Malonyl-[acyl-carrier protein] + CoA  (cytosol)

3. beta-ketoacyl-ACP synthase (2) (KAS15), EC 2.3.1.180
   H+ + Malonyl-[acyl-carrier protein] + Acetyl-CoA → CO2 + Acetoacetyl-ACP + CoA  (cytosol)